Peptidoglycan biosynthesis - Alteromonas mediterranea DE1
KEGG pathway amaa00550
Organism: Alteromonas mediterranea DE1 (Prokaryotes > Bacteria > other Gammaproteobacteria > Alteromonas)
The steps and any description are KEGG's general ones. This genome's genes are matched to them by orthology.
Class: Metabolism > Glycan biosynthesis and metabolism

Peptidoglycan is a macromolecule made of long aminosugar strands cross-linked by short peptides. It forms the cell wall in bacteria surrounding the cytoplasmic membrane. The glycan strands are typically comprised of repeating N-acetylglucosamine (GlcNAc) and N-acetylmuramic acid (MurNAc) disaccharides. Each MurNAc is linked to a peptide of three to five amino acid residues. Disaccharide subunits are first assembled on the cytoplasmic side of the bacterial membrane on a polyisoprenoid anchor (lipid I and II). Polymerization of disaccharide subunits by transglycosylases and cross-linking of glycan strands by transpeptidases occur on the other side of the membrane. Bacterial cell wall biosynthesis inhibitors form a major class of antibiotics.

Reactions:
  UDP-N-acetyl-alpha-D-glucosamine => UDP-N-acetyl-3-(1-carboxyvinyl)-D-glucosamine. Phosphoenolpyruvate + UDP-N-acetyl-alpha-D-glucosamine <=> UDP-N-acetyl-3-(1-carboxyvinyl)-D-glucosamine + Orthophosphate (R00660, EC 2.5.1.7). Catalysed by UDP-N-acetylglucosamine 1-carboxyvinyltransferase: amad1_03970.
  UDP-N-acetyl-3-(1-carboxyvinyl)-D-glucosamine => UDP-N-acetylmuramate. UDP-N-acetylmuramate + NAD+ <=> UDP-N-acetyl-3-(1-carboxyvinyl)-D-glucosamine + NADH + H+ (R03191, EC 1.3.1.98). Catalysed by UDP-N-acetylmuramate dehydrogenase: amad1_17580.
  UDP-N-acetylmuramate => UDP-N-acetylmuramoyl-L-alanine. ATP + UDP-N-acetylmuramate + L-Alanine <=> ADP + Orthophosphate + UDP-N-acetylmuramoyl-L-alanine (R03193, EC 6.3.2.8). Catalysed by UDP-N-acetylmuramate--alanine ligase: murC (amad1_15095).
  UDP-N-acetylmuramoyl-L-alanine => UDP-N-acetylmuramoyl-L-alanyl-D-glutamate. ATP + UDP-N-acetylmuramoyl-L-alanine + D-Glutamate <=> ADP + Orthophosphate + UDP-N-acetylmuramoyl-L-alanyl-D-glutamate (R02783, EC 6.3.2.9). Catalysed by UDP-N-acetylmuramoylalanine--D-glutamate ligase: amad1_15110.
  UDP-N-acetylmuramoyl-L-alanyl-gamma-D-glutamyl-L-lysine + D-Alanyl-D-alanine => UDPMurNAc(oyl-L-Ala-D-gamma-Glu-L-Lys-D-Ala-D-Ala). ATP + UDP-N-acetylmuramoyl-L-alanyl-gamma-D-glutamyl-L-lysine + D-Alanyl-D-alanine <=> ADP + Orthophosphate + UDPMurNAc(oyl-L-Ala-D-gamma-Glu-L-Lys-D-Ala-D-Ala) (R04573, EC 6.3.2.10). Catalysed by UDP-N-acetylmuramoyl-tripeptide--D-alanyl-D-alanine ligase: amad1_15120.
  UDPMurNAc(oyl-L-Ala-D-gamma-Glu-L-Lys-D-Ala-D-Ala) + di-trans,poly-cis-Undecaprenyl phosphate => MurAc(oyl-L-Ala-D-gamma-Glu-L-Lys-D-Ala-D-Ala)-diphospho-undecaprenol. UDPMurNAc(oyl-L-Ala-D-gamma-Glu-L-Lys-D-Ala-D-Ala) + di-trans,poly-cis-Undecaprenyl phosphate <=> UMP + MurAc(oyl-L-Ala-D-gamma-Glu-L-Lys-D-Ala-D-Ala)-diphospho-undecaprenol (R05629, EC 2.7.8.13). Catalysed by phospho-N-acetylmuramoyl-pentapeptide-transferase: amad1_15115.
  MurAc(oyl-L-Ala-D-gamma-Glu-L-Lys-D-Ala-D-Ala)-diphospho-undecaprenol => Undecaprenyl-diphospho-N-acetylmuramoyl-(N-acetylglucosamine)-L-alanyl-gamma-D-glutamyl-L-lysyl-D-alanyl-D-alanine. MurAc(oyl-L-Ala-D-gamma-Glu-L-Lys-D-Ala-D-Ala)-diphospho-undecaprenol + UDP-N-acetyl-alpha-D-glucosamine <=> Undecaprenyl-diphospho-N-acetylmuramoyl-(N-acetylglucosamine)-L-alanyl-gamma-D-glutamyl-L-lysyl-D-alanyl-D-alanine + UDP (R05662, EC 2.4.1.227). Catalysed by UDP-N-acetylglucosamine--N-acetylmuramyl-(pentapeptide) pyrophosphoryl-undecaprenol N-acetylglucosamine transferase: murG (amad1_15100).
  Undecaprenyl-diphospho-N-acetylmuramoyl-(N-acetylglucosamine)-L-alanyl-gamma-D-glutamyl-L-lysyl-D-alanyl-D-alanine => Undecaprenyl-diphospho-N-acetylmuramoyl-(N-acetylglucosamine)-L-alanyl-gamma-D-glutamyl-L-lysyl-(L-alanyl)-D-alanyl-D-alanine. L-Alanyl-tRNA + Undecaprenyl-diphospho-N-acetylmuramoyl-(N-acetylglucosamine)-L-alanyl-gamma-D-glutamyl-L-lysyl-D-alanyl-D-alanine <=> tRNA(Ala) + Undecaprenyl-diphospho-N-acetylmuramoyl-(N-acetylglucosamine)-L-alanyl-gamma-D-glutamyl-L-lysyl-(L-alanyl)-D-alanyl-D-alanine (R08779, EC 2.3.2.10). Catalysed by serine/alanine adding enzyme: amad1_14030.
  UDP-N-acetylmuramoyl-L-alanyl-D-glutamate => UDP-N-acetylmuramoyl-L-alanyl-gamma-D-glutamyl-meso-2,6-diaminopimelate. ATP + UDP-N-acetylmuramoyl-L-alanyl-D-glutamate + meso-2,6-Diaminoheptanedioate <=> ADP + Orthophosphate + UDP-N-acetylmuramoyl-L-alanyl-gamma-D-glutamyl-meso-2,6-diaminopimelate (R02788, EC 6.3.2.13). Catalysed by UDP-N-acetylmuramoyl-L-alanyl-D-glutamate--2,6-diaminopimelate ligase: amad1_15125.
  UDP-N-acetylmuramoyl-L-alanyl-gamma-D-glutamyl-meso-2,6-diaminopimelate + D-Alanyl-D-alanine => UDP-N-acetylmuramoyl-L-alanyl-D-glutamyl-6-carboxy-L-lysyl-D-alanyl-D-alanine. ATP + UDP-N-acetylmuramoyl-L-alanyl-gamma-D-glutamyl-meso-2,6-diaminopimelate + D-Alanyl-D-alanine <=> ADP + Orthophosphate + UDP-N-acetylmuramoyl-L-alanyl-D-glutamyl-6-carboxy-L-lysyl-D-alanyl-D-alanine (R04617, EC 6.3.2.10). Catalysed by UDP-N-acetylmuramoyl-tripeptide--D-alanyl-D-alanine ligase: amad1_15120.
  UDP-N-acetylmuramoyl-L-alanyl-D-glutamyl-6-carboxy-L-lysyl-D-alanyl-D-alanine + di-trans,poly-cis-Undecaprenyl phosphate => Undecaprenyl-diphospho-N-acetylmuramoyl-L-alanyl-D-glutamyl-meso-2,6-diaminopimeloyl-D-alanyl-D-alanine. UDP-N-acetylmuramoyl-L-alanyl-D-glutamyl-6-carboxy-L-lysyl-D-alanyl-D-alanine + di-trans,poly-cis-Undecaprenyl phosphate <=> UMP + Undecaprenyl-diphospho-N-acetylmuramoyl-L-alanyl-D-glutamyl-meso-2,6-diaminopimeloyl-D-alanyl-D-alanine (R05630, EC 2.7.8.13). Catalysed by phospho-N-acetylmuramoyl-pentapeptide-transferase: amad1_15115.
  Undecaprenyl-diphospho-N-acetylmuramoyl-L-alanyl-D-glutamyl-meso-2,6-diaminopimeloyl-D-alanyl-D-alanine => Undecaprenyl-diphospho-N-acetylmuramoyl-(N-acetylglucosamine)-L-alanyl-D-glutamyl-meso-2,6-diaminopimeloyl-D-alanyl-D-alanine. Undecaprenyl-diphospho-N-acetylmuramoyl-L-alanyl-D-glutamyl-meso-2,6-diaminopimeloyl-D-alanyl-D-alanine + UDP-N-acetyl-alpha-D-glucosamine <=> Undecaprenyl-diphospho-N-acetylmuramoyl-(N-acetylglucosamine)-L-alanyl-D-glutamyl-meso-2,6-diaminopimeloyl-D-alanyl-D-alanine + UDP (R05032, EC 2.4.1.227). Catalysed by UDP-N-acetylglucosamine--N-acetylmuramyl-(pentapeptide) pyrophosphoryl-undecaprenol N-acetylglucosamine transferase: murG.
  UDP-N-acetyl-3-(1-carboxyvinyl)-D-glucosamine => UDP-N-acetylmuramate. UDP-N-acetylmuramate + NADP+ <=> UDP-N-acetyl-3-(1-carboxyvinyl)-D-glucosamine + NADPH + H+ (R03192, EC 1.3.1.98). Catalysed by UDP-N-acetylmuramate dehydrogenase: amad1_17580.
  D-Alanine <=> D-Alanyl-D-alanine. ATP + 2 D-Alanine <=> ADP + Orthophosphate + D-Alanyl-D-alanine (R01150, EC 6.3.2.4). Catalysed by D-alanine-D-alanine ligase: amad1_15090.
  trans,trans-Farnesyl diphosphate => di-trans,poly-cis-Undecaprenyl diphosphate. trans,trans-Farnesyl diphosphate + 8 Isopentenyl diphosphate <=> di-trans,poly-cis-Undecaprenyl diphosphate + 8 Diphosphate (R06447, EC 2.5.1.31). Catalysed by undecaprenyl diphosphate synthase: amad1_04850.
  di-trans,poly-cis-Undecaprenyl diphosphate => di-trans,poly-cis-Undecaprenyl phosphate. di-trans,poly-cis-Undecaprenyl diphosphate + H2O <=> di-trans,poly-cis-Undecaprenyl phosphate + Orthophosphate (R05627, EC 3.6.1.27). Catalysed by undecaprenyl-diphosphatase: amad1_03515; undecaprenyl-diphosphatase: amad1_01020.

Other genes on the map:
  amad1_02330: bifunctional murein transglycosylase/transpeptidase [K05366; EC 2.4.99.28, 3.4.16.4]
  amad1_02125: penicillin-binding protein 1B [K05365; EC 2.4.99.28, 3.4.16.4]
  amad1_15105: cell division protein FtsW [K03588; EC 2.4.99.28]
  amad1_09750: rod shape-determining protein RodA [K05837; EC 2.4.99.28]
  amad1_09755: cell elongation-specific transpeptidase [K05515; EC 3.4.16.4]
  amad1_15130: peptidoglycan synthetase FtsI [K03587; EC 3.4.16.4]
  amad1_09740: D-alanyl-D-alanine carboxypeptidase [K07258; EC 3.4.16.4]
